Valine, leucine and isoleucine degradation in Achromobacter xylosoxidans
Subsystem of Achromobacter xylosoxidans GCA_001957045.1 (cristalzucsd/Achromobacter_xylosoxidans), a genome-scale metabolic model of Achromobacter xylosoxidans. It holds 3 reactions and 7 genes.
The model file names no subsystems; reactions are grouped by the subsystem or pathway that their identifiers have in BiGG, VMH, KEGG or MetaCyc, so a group may be only a fragment of its pathway.

1. Methylcrotonoyl-CoA carboxylase (MCCC), EC 6.4.1.4
   ATP + Bicarbonate + 3-Methylbut-2-enoyl-CoA → H+ + ADP + Phosphate + 3-Methylglutaconyl-CoA  (cytoplasm)
   Genes: G_OMG90523__46__1 and G_OMG90524__46__1

2. Methylglutaconyl-CoA hydratase (MGCH), EC 4.2.1.18
   H2O + 3-Methylglutaconyl-CoA ⇌ Hydroxymethylglutaryl CoA  (cytoplasm)
   Genes: G_OMG81824__46__1 or G_OMG91573__46__1

3. 2-oxoisovalerate dehydrogenase (acylating; 4-methyl-2-oxopentaoate) (OIVD1r), EC 1.2.1, 1.2.1.25
   Nicotinamide adenine dinucleotide + 4-Methyl-2-oxopentanoate + Coenzyme A ⇌ Nicotinamide adenine dinucleotide - reduced + CO2 + Isovaleryl-CoA  (cytoplasm)
   Genes: G_OMG81967__46__1 and G_OMG81969__46__1 and G_OMG81966__46__1 and G_OMG81967__46__1

Genes: G_OMG90523__46__1, G_OMG90524__46__1, G_OMG81967__46__1, G_OMG81969__46__1, G_OMG81966__46__1, G_OMG81824__46__1, G_OMG91573__46__1